Path2Models BMID000000141019: Polycyclic aromatic hydrocarbon degradation
Organism: Segniliparus rotundus (strain ATCC BAA-972 / CDC 1076 / CIP 108378 / DSM 44985 / JCM 13578)
7 reactions and 5 genes.
The model assigns no subsystems; reactions are grouped by the KEGG pathway of their KEGG reaction, so a group may be only a fragment of its pathway. Arrows are two-way because the pipeline did not curate directions.

1. R05657, EC 2.1.1.-
   1-phenanthrol + CH3-R <=> L-argininium(1+) + 1-methoxyphenanthrene  (intracellular)
   Genes: Srot_1253 or Srot_1859

2. R09180, EC 2.1.1.-
   CH3-R + 1-Hydroxy-6-methoxypyrene <=> 1,6-Dimethoxypyrene + L-argininium(1+)  (intracellular)
   Genes: Srot_1253 or Srot_1859

3. R09177, EC 2.1.1.-
   H(+) + S-adenosyl-L-homocysteine + 1-Methoxypyrene <=> S-adenosyl-L-methionine + 1-Hydroxypyrene  (intracellular)
   Genes: Srot_1253 or Srot_1859

4. Protocatechuate:oxygen 3,4-oxidoreductase (decyclizing), EC 1.13.11.3
   2 H(+) + 3-carboxy-cis,cis-muconate(3-) <=> 3,4-dihydroxybenzoate + dioxygen  (intracellular)

5. salicylate,NADH:oxygen oxidoreductase (1-hydroxylating, decarboxylating), EC 1.14.13.1
   2 H(+) + NADH(2-) + salicylate + dioxygen <=> CO(2) + catechol + H2O + NAD(+)  (intracellular)
   Genes: Srot_0537

6. 1-hydroxy-2-naphthoate,NADH:oxygen oxidoreductase (2-hydroxylating, decarboxylating), EC 1.14.13.1, 1.14.13.135
   2 H(+) + NADH(2-) + 1-hydroxy-2-naphthoate + dioxygen <=> CO(2) + H2O + NAD(+) + naphthalene-1,2-diol  (intracellular)
   Genes: Srot_0537

7. R07687, EC 1.14.-.-
   2 H(+) + dioxygen + acene + 2 e(-) <=> Anthracene-9,10-dihydrodiol  (intracellular)
   Genes: Srot_1660 or Srot_2657